SRR9220620.asm1 (Gibbons-Lab/2021_microbiome_course_data): Phosphate and sulfur
Organism: an organism or community that the file does not name
8 reactions and 3 genes.
The model file names no subsystems; reactions are grouped by the subsystem or pathway that their identifiers have in BiGG, VMH, KEGG or MetaCyc, so a group may be only a fragment of its pathway.

- Ethanesulfonate + Flavin mononucleotide reduced C17H21N4O9P + O2 => Acetaldehyde + FMN C17H19N4O9P + H2O + H+ + Sulfite in the cytosol. FMN dependent monooxygenase  ethanesulfonate, encoded by k141_139_135.
- 3 H2O + Hydrogen sulfide + 3 NADP+ <=> 5 H+ + 3 NADPH + Sulfite in the cytosol. Sulfite reductase  NADPH2 (EC 1.8.1.2), encoded by k141_107_3 or k141_107_4.
- Butanesulfonate + Flavin mononucleotide reduced C17H21N4O9P + O2 => Butanal + FMN C17H19N4O9P + H2O + H+ + Sulfite in the cytosol. FMN dependent monooxygenase  butanesulfonate, encoded by k141_139_135.
- Flavin mononucleotide reduced C17H21N4O9P + Hexanesulfonate + O2 => FMN C17H19N4O9P + H2O + H+ + Hexanal + Sulfite in the cytosol. FMN dependent monooxygenase  hexanesulfonate, encoded by k141_139_135.
- Flavin mononucleotide reduced C17H21N4O9P + O2 + Taurine => Aminoacetaldehyde C2H5NO + FMN C17H19N4O9P + H2O + H+ + Sulfite in the cytosol. FMN dependent monooxygenase  taurine, encoded by k141_139_135.
- Flavin mononucleotide reduced C17H21N4O9P + O2 + Sulfoacetate => FMN C17H19N4O9P + Glyoxylate + H2O + H+ + Sulfite in the cytosol. FMN dependent monooxygenase  sulfoacetate, encoded by k141_139_135.
- Flavin mononucleotide reduced C17H21N4O9P + Isethionate + O2 => FMN C17H19N4O9P + Glycolaldehyde + H2O + H+ + Sulfite in the cytosol. FMN dependent monooxygenase  isethionate, encoded by k141_139_135.
- Flavin mononucleotide reduced C17H21N4O9P + Methanesulfonate + O2 => Formaldehyde + FMN C17H19N4O9P + H2O + H+ + Sulfite in the cytosol. FmnRD dependent monooxygenase  methanesulfonate, encoded by k141_139_135.

Genes: k141_139_135, k141_107_3, k141_107_4